Lactobacillus plantarum subsp. plantarum NC8 (Tjmoutinho/Lactobacillus): Phenylalanine, tyrosine and tryptophan biosynthesis
Organism: Lactiplantibacillus plantarum subsp. plantarum NC8
16 reactions and 15 genes.
The model file names no subsystems; reactions are grouped by the subsystem or pathway that their identifiers have in BiGG, VMH, KEGG or MetaCyc, so a group may be only a fragment of its pathway.

1. ATP:shikimate 3-phosphotransferase (rxn01739_c), EC 2.7.1.71
   ATP + Shikimate ⇌ ADP + H+ + 3-phosphoshikimate  (cytosol)
   Genes: 1036177_._3_._peg_._2313

2. Phosphoenolpyruvate:3-phosphoshikimate 5-O-(1-carboxyvinyl)-transferase (rxn02476_c), EC 2.5.1.19
   Phosphoenolpyruvate + 3-phosphoshikimate → Phosphate + 5-O--1-Carboxyvinyl-3-phosphoshikimate  (cytosol)

3. 5-O-(1-Carboxyvinyl)-3-phosphoshikimate phosphate-lyase (chorismate-forming) (rxn01255_c), EC 4.2.3.5
   5-O--1-Carboxyvinyl-3-phosphoshikimate → Phosphate + Chorismate  (cytosol)
   Genes: 1036177_._3_._peg_._2317

4. Chorismate pyruvate-lyase (amino-accepting) (rxn00727_c), EC 4.1.3.27
   L-Glutamine + Chorismate → Pyruvate + L-Glutamate + H+ + Anthranilate  (cytosol)
   Genes: 1036177_._3_._peg_._1987

5. N-(5-Phospho-D-ribosyl)anthranilate:pyrophosphate phosphoribosyl-transferase (rxn00791_c), EC 2.4.2.18
   Anthranilate + PRPP → PPi + H+ + N-5-phosphoribosyl-anthranilate  (cytosol)
   Genes: 1036177_._3_._peg_._1989

6. N-(5-Phospho-beta-D-ribosyl)anthranilate ketol-isomerase (rxn02508_c), EC 5.3.1.24
   N-5-phosphoribosyl-anthranilate ⇌ 1-(2-carboxyphenylamino)-1-deoxyribulose 5-phosphate  (cytosol)
   Genes: 1036177_._3_._peg_._1991

7. 1-(2-Carboxyphenylamino)-1-deoxy-D-ribulose-5-phosphate carboxy-lyase(cyclizing) (rxn02507_c), EC 4.1.1.48
   H+ + 1-(2-carboxyphenylamino)-1-deoxyribulose 5-phosphate → H2O + CO2 + Indoleglycerol phosphate  (cytosol)
   Genes: 1036177_._3_._peg_._1990

8. (1S,2R)-1-C-(indol-3-yl)glycerol 3-phosphate D-glyceraldehyde-3-phosphate-lyase (rxn01682_c), EC 4.1.2.8, 4.2.1.20
   Indoleglycerol phosphate ⇌ Glyceraldehyde3-phosphate + indol  (cytosol)
   Genes: 1036177_._3_._peg_._1992 and 1036177_._3_._peg_._1993

9. L-serine hydro-lyase (adding indole; L-tryptophan-forming) (rxn00474_c), EC 4.2.1.122, 4.2.1.20
   L-Serine + indol → H2O + L-Tryptophan  (cytosol)
   Genes: 1036177_._3_._peg_._1992 and 1036177_._3_._peg_._1993

10. chorismate pyruvate-lyase (amino-accepting; anthranilate-forming) (rxn00726_c), EC 4.1.3.27
   NH3 + Chorismate → H2O + Pyruvate + H+ + Anthranilate  (cytosol)
   Genes: 1036177_._3_._peg_._1987

11. Prephenate:NAD+ oxidoreductase(decarboxylating) (rxn01268_c), EC 1.3.1.12
   NAD + Prephenate → NADH + CO2 + p-hydroxyphenylpyruvate  (cytosol)
   Genes: 1036177_._3_._peg_._2314

12. Prephenate:NADP+ oxidoreductase(decarboxylating) (rxn01269_c), EC 1.3.1.13
   NADP + Prephenate → NADPH + CO2 + p-hydroxyphenylpyruvate  (cytosol)
   Genes: 1036177_._3_._peg_._2314

13. Shikimate:NADP+ 3-oxidoreductase (rxn01740_c), EC 1.1.1.25, 1.1.1.282
   NADP + Shikimate ⇌ NADPH + H+ + 3-Dehydroshikimate  (cytosol)
   Genes: 1036177_._3_._peg_._432 or 1036177_._3_._peg_._435 or 1036177_._3_._peg_._436

14. Phosphoenolpyruvate:D-erythrose-4-phosphate C-(1-carboxyvinyl)transferase (phosphate hydrolysing, 2-carboxy-2-oxoethyl-forming) (rxn01332_c), EC 2.5.1.54, 4.1.2.15
   H2O + Phosphoenolpyruvate + D-Erythrose4-phosphate → Phosphate + DAHP  (cytosol)
   Genes: 1036177_._3_._peg_._1535

15. 2-Dehydro-3-deoxy-D-arabino-heptonate 7-phosphate phosphate-lyase (cyclyzing) (rxn02212_c), EC 4.2.3.4
   DAHP → Phosphate + 5-Dehydroquinate  (cytosol)
   Genes: 1036177_._3_._peg_._1536

16. 3-Dehydroquinate hydro-lyase (rxn02213_c), EC 4.2.1.10
   5-Dehydroquinate → H2O + 3-Dehydroshikimate  (cytosol)
   Genes: 1036177_._3_._peg_._431